173.210 (emmamglass/PATHGENN): Starch and sucrose metabolism
Organism: Leptospira interrogans
10 reactions and 13 genes.
The model file names no subsystems; reactions are grouped by the subsystem or pathway that their identifiers have in BiGG, VMH, KEGG or MetaCyc, so a group may be only a fragment of its pathway.
The model names genes by KEGG entries, such as mhi:Mhar_1198. These are probably homologs, not this organism's own genes.

1. 1,4-alpha-D-Glucan:orthophosphate alpha-D-glucosyltransferase, EC 2.4.1.1
   Glucose-1-phosphate + Amylose <=> Starch + Phosphate  (cytosol)
   Genes: mhi:Mhar_1198 or bacq:DOE78_23410 or let:O77CONTIG1_04657

2. maltose glucohydrolase, EC 3.2.1.20
   Maltose + H2O <=> 2 ALPHA-D-GLUCOSE  (cytosol)
   Genes: dco:SAMEA4475696_1400

3. R06088, EC 3.2.1.20, 3.2.1.26, 3.2.1.48
   H2O + Sucrose <=> FRUCTOSE + ALPHA-D-GLUCOSE  (cytosol)
   Genes: dco:SAMEA4475696_1400 or lil:LA_2944

4. Isomaltose 6-alpha-D-glucanohydrolase, EC 3.2.1.10
   Brachiose + H2O <=> beta-D-Glucose + ALPHA-D-GLUCOSE  (cytosol)
   Genes: lil:LA_1466 or acm:AciX9_0202

5. Cellobiose Glucohydrolase, EC 3.2.1.21
   CELB + H2O <=> 2 beta-D-Glucose  (cytosol)
   Genes: lxy:O159_27230

6. Hexokinase, EC 2.7.1.1, 2.7.1.4
   ATP + FRUCTOSE <=> ADP + H+ + 6-O-phosphonato-beta-D-fructofuranose  (cytosol)
   Genes: bme:BMEI1779

7. Udp-Glucuronate Decarboxylase, EC 4.1.1.35
   UDPglucuronate + H+ => UDP-xylose + CO2  (cytosol)
   Genes: lil:LA_0051 or ras:RAS_p070

8. UDP glucuronic epimerase, EC 5.1.3.6
   UDPglucuronate <=> UDPgalacturonate  (cytosol)
   Genes: deo:CAY53_10930

9. D-Glucoside glucohydrolase, EC 3.2.1.21
   D-Glucoside + H2O <=> ROH + D-Glucose  (cytosol)
   Genes: lxy:O159_27230

10. ATP:alpha-maltose 1-phosphotransferase, EC 2.7.1.175
   ATP + Maltose <=> 4-O-alpha-D-glucopyranosyl-1-O-phosphonato-alpha-D-glucopyranose + ADP + H+  (cytosol)
   Genes: xce:Xcel_2419